output_orthofinder_from_LF82 (PaulineGHG/aucomana): adenine and adenosine salvage V
Organism: an organism or community that the file does not name
3 reactions and 3 genes.

1. adenosine deaminase (ADENODEAMIN-RXN)
   adenosine + H+ + H2O -> inosine + ammonium  (cytosol)
   Genes: UTI89_C1811

2. Inosine-guanosine kinase (INOSINEKIN-RXN)
   inosine + ATP -> H+ + IMP + ADP  (cytosol)
   Genes: UTI89_C0505

3. Purine nucleoside phosphorylase deoD-type (ADENPHOSPHOR-RXN)
   adenosine + phosphate <-> adenine + α-D-ribose-1-phosphate  (cytosol)
   Genes: UTI89_C5155

Genes: UTI89_C1811, UTI89_C5155, UTI89_C0505